Phenylalanine metabolism in Paenibacillus durus
Subsystem of KBase model GCF_000756615.1, a genome-scale metabolic model of Paenibacillus durus. It holds 4 reactions and 7 genes.
The model file names no subsystems; reactions are grouped by the subsystem or pathway that their identifiers have in BiGG, VMH, KEGG or MetaCyc, so a group may be only a fragment of its pathway.

1. 2-phenylacetamide amidohydrolase (rxn01843_c0), EC 3.5.1.4
   H2O + H+ + 2-Phenylacetamide <=> NH3 + PACT  (cytosol)
   Genes: PDUR_RS03895 and PDUR_RS02700
   KEGG R02540

2. acetaldehyde:NAD+ oxidoreductase (CoA-acetylating) (rxn00171_c0), EC 1.2.1.10
   NAD + CoA + Acetaldehyde <=> NADH + Acetyl-CoA + H+  (cytosol)
   Genes: PDUR_RS17850
   KEGG R00228

3. (S)-3-hydroxyacyl-CoA:NAD+ oxidoreductase (rxn04750_c0), EC 1.1.1.157, 1.1.1.35
   NAD + 4 H+ + (3S)-3-Hydroxyadipyl-CoA <=> NADH + 3-Oxoadipyl-CoA  (cytosol)
   Genes: PDUR_RS16595
   KEGG R06941

4. L-Phenylalanine:2-oxoglutarate aminotransferase (rxn00493_c0), EC 2.6.1.1, 2.6.1.5, 2.6.1.57
   2-Oxoglutarate + L-Phenylalanine <=> L-Glutamate + Phenylpyruvate  (cytosol)
   Genes: PDUR_RS10925 and PDUR_RS14280 and PDUR_RS16760
   KEGG R00694